AGORA2 Pseudomonas aeruginosa DQ8: Xylene degradation
Organism: Pseudomonas aeruginosa DQ8
3 reactions and 2 genes.
Reactions are grouped by the subsystem they have in other AGORA2 strains.

reaction | equation | compartment | EC | gene rule | PMID
2-Methylbenzaldehyde: NADP+ Oxidoreductase | 2-Methylbenzaldehyde + H2O + NADP+ <=> 2-Methylbenzoic acid + 2 H+ + NADPH | cytoplasm | - | WP_019396126.1 | -
2-Hydroxy-6-oxo-7-methylocta-2,4-dienoate acylhydrolase | 2-Hydroxy-6-oxo-7-methylocta-2,4-dienoate + H2O <=> H+ + Isobutyrate, 2-Methylpropanoate + 2-Oxopent-4-enoate | cytoplasm | - | B350_RS0101385 | -
2-hydroxymuconic semi-aldehyde (m-xylene) | Acetate + H+ + 2-Oxopent-4-enoate <=> 2-Hydroxy-6-oxo-hept-2,4-dienoate + H2O | cytoplasm | - | B350_RS0101385 | -